A KEGG organism pathway
Organism: Halorubrum sp. CBA1229 (Prokaryotes > Archaea > Methanobacteriota > Halorubrum)
Derived from the reference map by orthology, which does not show that the pathway is active here.

Reaction sequence 1
1) L-Glutamate => LysW-L-glutamate. L-Glutamate + alpha-Aminoadipate carrier protein LysW + ATP <=> LysW-L-glutamate + ADP + Orthophosphate (R10929, EC 6.3.2.60). Catalysed by glutamate---[amino group carrier protein] ligase: lysX (Hrr1229_007375).
2) LysW-L-glutamate => LysW-L-glutamyl 5-phosphate. LysW-L-glutamate + ATP <=> LysW-L-glutamyl 5-phosphate + ADP (R10930, EC 2.7.2.19). Catalysed by [amino group carrier protein]-L-2-aminoadipate/L-glutamate 6-kinase: Hrr1229_007365.
3) LysW-L-glutamyl 5-phosphate => LysW-L-glutamate 5-semialdehyde. LysW-L-glutamyl 5-phosphate + NADPH + H+ <=> LysW-L-glutamate 5-semialdehyde + NADP+ + Orthophosphate (R10931, EC 1.2.1.106). Catalysed by [amino group carrier protein]-6-phospho-L-2-aminoadipate/5-phospho-L-glutamate reductase: Hrr1229_007370.
4) LysW-L-glutamate 5-semialdehyde => LysW-L-ornithine. LysW-L-glutamate 5-semialdehyde + L-Glutamate <=> LysW-L-ornithine + 2-Oxoglutarate (R10932, EC 2.6.1.-). Catalysed by [amino-group carrier protein]-gamma-(L-lysyl/L-ornithyl)-L-glutamate aminotransferase: Hrr1229_007360.
5) LysW-L-ornithine => L-Ornithine. LysW-L-ornithine + H2O <=> L-Ornithine + alpha-Aminoadipate carrier protein LysW (R10933, EC 3.5.1.132). Catalysed by [amino group carrier protein]-lysine/ornithine hydrolase: Hrr1229_007355.

Reaction sequence 2
1) Carbamoyl phosphate + L-Ornithine => L-Citrulline. Carbamoyl phosphate + L-Ornithine <=> Orthophosphate + L-Citrulline (R01398, EC 2.1.3.3). Catalysed by ornithine carbamoyltransferase: argF (Hrr1229_007350).
2) L-Citrulline + L-Aspartate => N-(L-Arginino)succinate. ATP + L-Citrulline + L-Aspartate <=> AMP + Diphosphate + N-(L-Arginino)succinate (R01954, EC 6.3.4.5). Catalysed by argininosuccinate synthase: Hrr1229_007390.
3) N-(L-Arginino)succinate => L-Arginine + Fumarate. N-(L-Arginino)succinate <=> Fumarate + L-Arginine (R01086, EC 4.3.2.1). Catalysed by argininosuccinate lyase: argH (Hrr1229_007385).

Reaction sequence 3 (genes listed for only part of it)
1) Ammonia => L-Glutamine. ATP + L-Glutamate + Ammonia <=> ADP + Orthophosphate + L-Glutamine (R00253, EC 6.3.1.2). Catalysed by glutamine synthetase: glnA (Hrr1229_008820).
2) L-Glutamine => Carbamoyl phosphate. 2 ATP + L-Glutamine + HCO3- + H2O <=> 2 ADP + Orthophosphate + L-Glutamate + Carbamoyl phosphate (R00575, EC 6.3.5.5). Catalysed by carbamoyl-phosphate synthase large subunit: carB (Hrr1229_013825); carbamoyl-phosphate synthase small subunit: carA (Hrr1229_009165).
3) Carbamoyl phosphate => L-Citrulline. Reaction R01398 (argF), as in step 1 of reaction sequence 2.
4) L-Citrulline => N-(L-Arginino)succinate. Reaction R01954 (Hrr1229_007390), as in step 2 of reaction sequence 2.
5) N-(L-Arginino)succinate => L-Arginine. Reaction R01086 (argH), as in step 3 of reaction sequence 2.
6) L-Arginine => CO2 + Ammonia. Reaction R13308. No gene is listed for this step.

Further reactions
  N-Acetyl-L-citrulline => L-Citrulline. N-Acetyl-L-citrulline + H2O <=> Acetate + L-Citrulline (R09107, EC 3.5.1.16). Catalysed by acetylornithine deacetylase: Hrr1229_000540, Hrr1229_007230.
  N-Acetylornithine => L-Ornithine. N-Acetylornithine + H2O <=> Acetate + L-Ornithine (R00669, EC 3.5.1.16). Catalysed by acetylornithine deacetylase: Hrr1229_000540, Hrr1229_007230.
  L-Arginine => L-Ornithine + Urea. L-Arginine + H2O <=> L-Ornithine + Urea (R00551, EC 3.5.3.1). Catalysed by arginase: rocF (Hrr1229_002490).
  L-Glutamate <=> Ammonia. L-Glutamate + NAD+ + H2O <=> 2-Oxoglutarate + Ammonia + NADH + H+ (R00243, EC 1.4.1.3). Catalysed by glutamate dehydrogenase (NAD(P)+): Hrr1229_000670, Hrr1229_001000, Hrr1229_010655.
  L-Glutamate <=> Ammonia. L-Glutamate + NADP+ + H2O <=> 2-Oxoglutarate + Ammonia + NADPH + H+ (R00248, EC 1.4.1.3). Catalysed by glutamate dehydrogenase (NAD(P)+): Hrr1229_000670, Hrr1229_001000, Hrr1229_010655.
  L-Glutamine => Ammonia. L-Glutamine + H2O <=> L-Glutamate + Ammonia (R00256, EC 3.5.1.2, 6.3.5.5). Catalysed by carbamoyl-phosphate synthase large subunit: carB; carbamoyl-phosphate synthase small subunit: carA; phosphoribosylformylglycinamidine synthase subunit PurQ / glutaminase: purQ (Hrr1229_015505).
  2-Oxoglutarate => L-Glutamate. L-Aspartate + 2-Oxoglutarate <=> Oxaloacetate + L-Glutamate (R00355, EC 2.6.1.1). Catalysed by aspartate aminotransferase: Hrr1229_000525, Hrr1229_003790, Hrr1229_014605.

Other genes on the map
  Hrr1229_005330: hypothetical protein [K05826]
  lysW (Hrr1229_007380): lysine biosynthesis protein LysW [K05826]

Name of this pathway: Arginine biosynthesis - Halorubrum sp. CBA1229
KEGG pathway halq00220
Class: Metabolism > Amino acid metabolism

Modules complete in this genome
  Ornithine biosynthesis, mediated by LysW, glutamate => ornithine (M00763)
  Arginine biosynthesis, ornithine => arginine (M00844)
